Pathway: Benzoate degradation - Francisella tularensis subsp. holarctica PHIT-FT049
KEGG pathway fto00362
Organism: Francisella tularensis subsp. holarctica PHIT-FT049 (Prokaryotes > Bacteria > other Gammaproteobacteria > Francisella)
Derived from the reference map by orthology, which does not show that the pathway is active here.
Class: Metabolism > Xenobiotics biodegradation and metabolism

## Reactions
  3-Oxoadipyl-CoA => Succinyl-CoA + Acetyl-CoA. Succinyl-CoA + Acetyl-CoA <=> CoA + 3-Oxoadipyl-CoA (R00829, EC 2.3.1.16). Catalysed by acetyl-CoA acyltransferase: X557_03100.
  3-Hydroxypimeloyl-CoA => 3-Oxopimeloyl-CoA. 3-Hydroxypimeloyl-CoA + NAD+ <=> 3-Oxopimeloyl-CoA + NADH + H+ (R05305, EC 1.1.1.35). Catalysed by 3-hydroxyacyl-CoA dehydrogenase: X557_03105.
  3-Oxopimeloyl-CoA => Glutaryl-CoA. 3-Oxopimeloyl-CoA + CoA <=> Glutaryl-CoA + Acetyl-CoA (R05586, EC 2.3.1.16). Catalysed by acetyl-CoA acyltransferase: X557_03100.
  Acetoacetyl-CoA => Acetyl-CoA. 2 Acetyl-CoA <=> CoA + Acetoacetyl-CoA (R00238, EC 2.3.1.16). Catalysed by acetyl-CoA acyltransferase: X557_03100.
